Pathway: Propanoate metabolism - Enterobacter cloacae ECNIH2
KEGG pathway ecle00640
Organism: Enterobacter cloacae ECNIH2 (Prokaryotes > Bacteria > Enterobacteria > Enterobacter)
The steps and any description are KEGG's general ones. This genome's genes are matched to them by orthology.
Class: Metabolism > Carbohydrate metabolism

Reactions
- Propenoyl-CoA <=> 3-Hydroxypropionyl-CoA. 3-Hydroxypropionyl-CoA <=> Propenoyl-CoA + H2O (R03045, EC 4.2.1.17). Catalysed by enoyl-CoA hydratase: ECNIH2_10940; 3-hydroxyacyl-CoA dehydrogenase / enoyl-CoA hydratase / 3-hydroxybutyryl-CoA epimerase: fadJ (ECNIH2_16265); 3-hydroxyacyl-CoA dehydrogenase / enoyl-CoA hydratase / 3-hydroxybutyryl-CoA epimerase / enoyl-CoA isomerase: fadB (ECNIH2_22510).
- (Z)-But-2-ene-1,2,3-tricarboxylate <=> (2S,3R)-3-Hydroxybutane-1,2,3-tricarboxylate. (2S,3R)-3-Hydroxybutane-1,2,3-tricarboxylate <=> (Z)-But-2-ene-1,2,3-tricarboxylate + H2O (R04425, EC 4.2.1.99). Catalysed by aconitate hydratase 2 / 2-methylisocitrate dehydratase: ECNIH2_04735.
- Propanoyl-CoA <=> Propionyladenylate. Propionyladenylate + CoA <=> AMP + Propanoyl-CoA (R00926, EC 6.2.1.1). Catalysed by acetyl-CoA synthetase: ECNIH2_02585.
- Propionyladenylate <=> Propanoate. ATP + Propanoate <=> Diphosphate + Propionyladenylate (R01354, EC 6.2.1.1). Catalysed by acetyl-CoA synthetase: ECNIH2_02585.
- Propanoyl phosphate <=> Propanoyl-CoA. Propanoyl-CoA + Orthophosphate <=> Propanoyl phosphate + CoA (R00921, EC 2.3.1.8). Catalysed by phosphate acetyltransferase: ECNIH2_16060.
- 2-Oxobutanoate <=> Propanoyl-CoA. 2-Oxobutanoate + CoA <=> Propanoyl-CoA + Formate (R06987, EC 2.3.1.54). Catalysed by formate C-acetyltransferase: ECNIH2_20415, ECNIH2_08390.
- Enzyme N6-(dihydrolipoyl)lysine => Enzyme N6-(lipoyl)lysine. Enzyme N6-(dihydrolipoyl)lysine + NAD+ <=> Enzyme N6-(lipoyl)lysine + NADH + H+ (R07618, EC 1.8.1.4). Catalysed by dihydrolipoyl dehydrogenase: ECNIH2_04715.
- Propanoate <=> Propanoyl phosphate. ATP + Propanoate <=> ADP + Propanoyl phosphate (R01353, EC 2.7.2.1, 2.7.2.15). Catalysed by acetate kinase: ECNIH2_16055; propionate kinase: ECNIH2_20420.
- Propenoyl-CoA => Propanoyl-CoA. Propanoyl-CoA + NADP+ <=> Propenoyl-CoA + NADPH + H+ (R00919, EC 1.3.1.-). Catalysed by acrylyl-CoA reductase (NADPH): ECNIH2_21075.
- beta-Alanine <=> 3-Oxopropanoate. beta-Alanine + 2-Oxoglutarate <=> 3-Oxopropanoate + L-Glutamate (R00908, EC 2.6.1.19). Catalysed by 4-aminobutyrate aminotransferase: ECNIH2_21950.
- Acetyl-CoA => Malonyl-CoA. ATP + Acetyl-CoA + HCO3- <=> ADP + Orthophosphate + Malonyl-CoA (R00742, EC 6.4.1.2). Catalysed by acetyl-CoA carboxylase, biotin carboxylase subunit: ECNIH2_21100; acetyl-CoA carboxylase carboxyl transferase subunit alpha: ECNIH2_05075; acetyl-CoA carboxylase carboxyl transferase subunit beta: ECNIH2_16180; acetyl-CoA carboxylase biotin carboxyl carrier protein: ECNIH2_21095.
- Succinate <=> Succinyl-CoA. ATP + Succinate + CoA <=> ADP + Orthophosphate + Succinyl-CoA (R00405, EC 6.2.1.5). Catalysed by succinyl-CoA synthetase alpha subunit: ECNIH2_07320; succinyl-CoA synthetase beta subunit: sucC (ECNIH2_07315).
- Glycerone phosphate => Methylglyoxal. Glycerone phosphate <=> Methylglyoxal + Orthophosphate (R01016, EC 4.2.3.3). Catalysed by methylglyoxal synthase: mgsA (ECNIH2_08645).
- Methylglyoxal => Hydroxyacetone. Methylglyoxal + NADPH + H+ <=> Hydroxyacetone + NADP+ (R02528, EC 1.1.1.-). Catalysed by NADP-dependent alcohol dehydrogenase: ECNIH2_26035, ECNIH2_11510, ECNIH2_11550, ECNIH2_19440.
- Hydroxyacetone => Propane-1,2-diol. Propane-1,2-diol + NAD+ <=> Hydroxyacetone + NADH + H+ (R10717, EC 1.1.1.6). Catalysed by glycerol dehydrogenase: gldA (ECNIH2_22895).
- (S)-Lactaldehyde <=> Methylglyoxal. (S)-Lactaldehyde + NAD+ <=> Methylglyoxal + NADH + H+ (R10715, EC 1.1.1.6). Catalysed by glycerol dehydrogenase: gldA.

Compounds on the reference map, across all species
Acetyl-CoA; Succinate; Thiamin diphosphate; Malonyl-CoA; Succinyl-CoA; beta-Alanine; Propanoyl-CoA; 2-Oxobutanoate; Glycerone phosphate; Propanoate; (S)-Lactate; 3-Oxopropanoate; (S)-Lactaldehyde; Propanal; Acrylic acid; Methylglyoxal; Propane-1,2-diol; (S)-Methylmalonyl-CoA; Propynoate; Lactoyl-CoA; Propenoyl-CoA; 3-Hydroxypropanoate; (R)-Methylmalonyl-CoA; Methylmalonate; 2-Methylcitrate; beta-Alanyl-CoA; Propanoyl phosphate; (Z)-But-2-ene-1,2,3-tricarboxylate; (2S,3R)-3-Hydroxybutane-1,2,3-tricarboxylate; Hydroxyacetone; 3-Hydroxypropionyl-CoA; Propane-1-ol; Propionyladenylate; 2-Hydroxybutanoic acid; 3-Oxopropionyl-CoA; (S)-Methylmalonate semialdehyde; Enzyme N6-(lipoyl)lysine; Enzyme N6-(dihydrolipoyl)lysine; 2-(alpha-Hydroxypropyl)thiamine diphosphate; Enzyme N6-(S-propyldihydrolipoyl)lysine; 2-Methyl-trans-aconitate

Related pathways
- Glycolysis / Gluconeogenesis; Citrate cycle (TCA cycle); Glycine, serine and threonine metabolism; Cysteine and methionine metabolism; Valine, leucine and isoleucine degradation; beta-Alanine metabolism; Pyruvate metabolism; C5-Branched dibasic acid metabolism; Pantothenate and CoA biosynthesis
